Murein Biosynthesis in Clostridium ventriculi 2789STDY5834858
Subsystem of EMBL GEMs Clostridium ventriculi 2789STDY5834858, a genome-scale metabolic model of Clostridium ventriculi 2789STDY5834858. It holds 3 reactions and 4 genes.
The model file names no subsystems; reactions are grouped by the subsystem or pathway that their identifiers have in BiGG, VMH, KEGG or MetaCyc, so a group may be only a fragment of its pathway.

reaction | equation | compartment | EC | gene rule | PMID
Murein polymerizing transglycosylase | 2 Undecaprenyl-diphospho-N-acetylmuramoyl-(N-acetylglucosamine)-L-ala-D-glu-meso-2,6-diaminopimeloyl-D-ala-D-ala [cytosol] → 2 H+ [cytosol] + 2 Undecaprenyl diphosphate [cytosol] + Two linked disacharide pentapeptide murein units (uncrosslinked, middle of chain) [periplasm] | several | - | WP_055257302.1 or WP_055257734.1 | -
Murein D,D-carboxypeptidase (murein5p5p) (periplasm) | H2O + Two linked disacharide pentapeptide murein units (uncrosslinked, middle of chain) → D-Alanine + Two linked disacharide pentapeptide and tetrapeptide murein units (uncrosslinked, middle of chain) | periplasm | 3.4.16.4 | WP_055257249.1 or WP_082412338.1 | -
Murein D,D-carboxypeptidase (murein5p4p) (periplasm) | H2O + Two linked disacharide pentapeptide and tetrapeptide murein units (uncrosslinked, middle of chain) → D-Alanine + Two linked disacharide tetrapeptide murein units (uncrosslinked, middle of chain) | periplasm | 3.4.16.4 | WP_055257249.1 or WP_082412338.1 | -

Genes: WP_055257249.1, WP_082412338.1, WP_055257302.1, WP_055257734.1